Protein export - Francisella tularensis subsp. tularensis TIGB03
KEGG pathway ftg03060
Organism: Francisella tularensis subsp. tularensis TIGB03 (Prokaryotes > Bacteria > other Gammaproteobacteria > Francisella)
Projected from a reference pathway through KEGG orthologs, so not all of it need apply to this organism.
Class: Genetic Information Processing > Folding, sorting and degradation

[Genes]
  secA (FTU_0810): Protein export cytoplasm protein SecA ATPase RNA helicase [K03070; EC 7.4.2.8]
  secB2 (FTU_1515): preprotein translocase subunit SecB [K03071]
  secB1 (FTU_1751): preprotein translocase subunit SecB [K03071]
  secD (FTU_1150): preprotein translocase subunit SecD [K03072]
  secE (FTU_0129): preprotein translocase subunit SecE [K03073]
  secF (FTU_1149): preprotein translocase subunit SecF [K03074]
  secG (FTU_0077): preprotein translocase subunit SecG [K03075]
  secY1 (FTU_0323): preprotein translocase subunit SecY [K03076]
  secY2 (FTU_0406): preprotein translocase subunit SecY [K03076]
  lepB (FTU_1569): Signal peptidase I [K03100; EC 3.4.21.89]
  lspA (FTU_0953): Lipoprotein signal peptidase [K03101; EC 3.4.23.36]
  ffh (FTU_1003): Signal recognition particle subunit Ffh SRP54 [K03106; EC 3.6.5.4]
  ftsY (FTU_0112): fused signal recognition particle receptor [K03110]
  yajC (FTU_1151): preprotein translocase subunit YajC [K03210]
  yidC (FTU_0218): YidC/Oxa1 family membrane protein insertase [K03217]
